One subsystem of Lactobacillus paracasei subsp. paracasei Lpp41 (Tjmoutinho/Lactobacillus), a genome-scale metabolic model of Lacticaseibacillus paracasei subsp. paracasei Lpp41: 10 reactions and 10 genes.
The model file names no subsystems; reactions are grouped by the subsystem or pathway that their identifiers have in BiGG, VMH, KEGG or MetaCyc, so a group may be only a fragment of its pathway.

1. N-Ribosylnicotinamide:orthophosphate ribosyltransferase, EC 2.4.2.1
   Phosphate + N-Ribosylnicotinamide <-> H+ + Nicotinamide + Ribose 1-phosphate  (cytosol)
   Genes: 1256208_._3_._peg_._865

2. Nicotinamide amidohydrolase, EC 3.5.1.19, 3.5.1.4
   H2O + Nicotinamide -> NH3 + Niacin  (cytosol)
   Genes: 1256208_._3_._peg_._1678 or 1256208_._3_._peg_._1679

3. Nicotinate D-ribonucleoside:orthophosphate ribosyltransferase, EC 2.4.2.1
   Phosphate + Nicotinate D-ribonucleoside <-> H+ + Niacin + Ribose 1-phosphate  (cytosol)
   Genes: 1256208_._3_._peg_._865

4. Nicotinate D-ribonucleotide:diphosphate phosphoribosyltransferase, EC 2.4.2.11
   PPi + Nicotinate ribonucleotide <-> PRPP + Niacin  (cytosol)
   Genes: 1256208_._3_._peg_._1965 or 1256208_._3_._peg_._558

5. Nicotinate-nucleotide:pyrophosphate phosphoribosyltransferase (carboxylating), EC 2.4.2.19
   H+ + PRPP + Quinolinate -> CO2 + PPi + Nicotinate ribonucleotide  (cytosol)
   Genes: 1256208_._3_._peg_._1545

6. ATP:nicotinamide-nucleotide adenylyltransferase, EC 2.7.7.1, 2.7.7.18
   ATP + Nicotinate ribonucleotide <-> PPi + Deamido-NAD  (cytosol)
   Genes: 1256208_._3_._peg_._905 or 1256208_._3_._peg_._905

7. deamido-NAD+:ammonia ligase (AMP-forming), EC 6.3.1.5, 6.3.5.1
   ATP + NH3 + Deamido-NAD -> NAD + PPi + AMP + 2 H+  (cytosol)
   Genes: 1256208_._3_._peg_._1967

8. ATP:N-ribosylnicotinamide 5'-phosphotransferase, EC 2.7.1.22
   ATP + N-Ribosylnicotinamide <-> ADP + H+ + Nicotinamide ribonucleotide  (cytosol)
   Genes: 1256208_._3_._peg_._423

9. ATP:nicotinamide-nucleotide adenylyltransferase, EC 2.7.7.1, 2.7.7.18
   ATP + Nicotinamide ribonucleotide <-> NAD + PPi  (cytosol)
   Genes: 1256208_._3_._peg_._905

10. ATP:NAD+ 2'-phosphotransferase, EC 2.7.1.23
   ATP + NAD <-> NADP + ADP + H+  (cytosol)
   Genes: 1256208_._3_._peg_._2748

Subsystem: Nicotinate and nicotinamide metabolism